One subsystem of EX_glcr_e10.0-EX_leu__L_e10.0Context_Model (extrevaro/e-merlin), a genome-scale metabolic model of Escherichia coli str. K-12 substr. MG1655: 28 reactions and 32 genes.
The model file names no subsystems; reactions are grouped by the subsystem or pathway that their identifiers have in BiGG, VMH, KEGG or MetaCyc, so a group may be only a fragment of its pathway.

- Calcium [cytosol] + Sodium [periplasm] ⇌ Calcium [periplasm] + Sodium [cytosol]. Calcium / sodium antiporter (1:1), encoded by yrbG.
- Calcium [cytosol] + H+ [periplasm] → Calcium [periplasm] + H+ [cytosol]. Calcium (Ca+2) transport out via proton antiport (periplasm), encoded by chaA.
- 2 Chloride [periplasm] + H+ [cytosol] → 2 Chloride [cytosol] + H+ [periplasm]. Chloride transport out via proton antiport (2:1) (periplasm), encoded by clcA or clcB.
- Co2+ [periplasm] → Co2+ [cytosol]. Cobalt transport in via permease (no H+), encoded by zupT or corA.
- Hydrogen cyanide + Thiosulfate → H+ + Sulfite + Thiocyanate in the periplasm. Cyanide sulfurtransferase (periplasmic) (EC 2.8.1.1), encoded by pspE.
- Copper [periplasm] → Copper [cytosol]. Copper transport in via permease (no H+), encoded by zupT.
- Reduced FMN + Isethionic acid + O2 → FMN C17H19N4O9P + Glycolaldehyde + H2O + H+ + Sulfite in the cytosol. FMNH2-dependent monooxygenase (EC 1.14.14.5), encoded by ssuD.
- Reduced FMN + Methanesulfonate + O2 → Formaldehyde + FMN C17H19N4O9P + H2O + H+ + Sulfite in the cytosol. FMNH2-dependent monooxygenase (methanesulfonate) (EC 1.14.14.34, 1.14.14.5, 1.14.14.), encoded by ssuD.
- Ethanesulfonate + Reduced FMN + O2 → Acetaldehyde + FMN C17H19N4O9P + H2O + H+ + Sulfite in the cytosol. FMNH2-dependent monooxygenase (ethanesulfonate), encoded by ssuD.
- Butanesulfonate + Reduced FMN + O2 → Butanal C4H8O + FMN C17H19N4O9P + H2O + H+ + Sulfite in the cytosol. FMNH2-dependent monooxygenase (butanesulfonate) (EC 1.14.14.5), encoded by ssuD.
- Reduced FMN + O2 + Sulfoacetate → FMN C17H19N4O9P + Glyoxylate + H2O + H+ + Sulfite in the cytosol. FMNH2-dependent monooxygenase (sulfoacetate), encoded by ssuD.
- Fe2+ [periplasm] → Fe2+ [cytosol]. Iron (+2) transport in via permease (no H+), encoded by zupT.
- ATP C10H12N5O13P3 [cytosol] + Iron (Fe3+) [periplasm] + H2O [cytosol] → ADP C10H12N5O10P2 [cytosol] + Iron (Fe3+) [cytosol] + H+ [cytosol] + Phosphate [cytosol]. Iron (III) transport via ABC system (periplasm to cytoplasm) (EC 3.6.3.30), no gene assigned.
- 2 H+ [cytosol] + Magnesium [periplasm] ⇌ 2 H+ [periplasm] + Magnesium [cytosol]. Magnesium (Mg+2) transport in/out via proton antiport (periplasm), no gene assigned.
- Manganese [periplasm] → Manganese [cytosol]. Manganese transport in via permease (no H+), encoded by zupT.
- ATP C10H12N5O13P3 [cytosol] + H2O [cytosol] + Molybdate [periplasm] → ADP C10H12N5O10P2 [cytosol] + H+ [cytosol] + Molybdate [cytosol] + Phosphate [cytosol]. Molybdate transport via ABC system (periplasm) (EC 3.6.3.29), encoded by (modA and modB and modC) or (cysA and cysW and cysU and cysP) or (cysA and cysW and cysU and sbp).
- Ammonium [periplasm] ⇌ Ammonium [cytosol]. Ammonia reversible transport (periplasm), encoded by amtB (can also be spontaneous).
- Nickel [periplasm] → Nickel [cytosol]. Nickel (+2) transport in via permease (no H+), encoded by corA.
- 3 H+ [periplasm] + 2 Sodium [cytosol] → 3 H+ [cytosol] + 2 Sodium [periplasm]. Sodium proton antiporter (H:NA is 1.5) (periplasm), encoded by nhaB.
- Nitrite [cytosol] + Nitrate [periplasm] → Nitrite [periplasm] + Nitrate [cytosol]. Nitrate transport in via nitrite antiport (periplasm), encoded by narK or narU.
- H+ [periplasm] + Sodium [cytosol] → H+ [cytosol] + Sodium [periplasm]. Sodium transport out via proton antiport (cytoplasm to periplasm), encoded by mdfA or chaA.
- H+ [periplasm] + Phosphate [periplasm] ⇌ H+ [cytosol] + Phosphate [cytosol]. Phosphate reversible transport via symport (periplasm), encoded by pitB or pitA.
- H+ [periplasm] + Sulfate [periplasm] → H+ [cytosol] + Sulfate [cytosol]. Sulfate transport in via proton symport (periplasm to cytoplasm), encoded by dauA.
- ATP C10H12N5O13P3 [cytosol] + H2O [cytosol] + Sulfate [periplasm] → ADP C10H12N5O10P2 [cytosol] + H+ [cytosol] + Phosphate [cytosol] + Sulfate [cytosol]. Sulfate transport via ABC system (periplasm) (EC 3.6.3.25), encoded by (modA and modB and modC) or (cysA and cysW and cysU and cysP) or (cysA and cysW and cysU and sbp).
- ATP C10H12N5O13P3 [cytosol] + H2O [cytosol] + Tungstate [periplasm] → ADP C10H12N5O10P2 [cytosol] + H+ [cytosol] + Phosphate [cytosol] + Tungstate [cytosol]. Tungstate transport via ABC system (periplasm) (EC 3.6.3.55), encoded by modA and modB and modC.
- Zinc [periplasm] → Zinc [cytosol]. Zinc transport in via permease (no H+), encoded by zupT.
- H+ [periplasm] + Potassium [periplasm] → H+ [cytosol] + Potassium [cytosol]. Potassium transport in via proton symport (periplasm), encoded by kch or kup or (sapD and trkG and trkA) or (sapD and trkA and trkH).
- H+ [periplasm] + Potassium [cytosol] → H+ [cytosol] + Potassium [periplasm]. Potassium transport out via proton antiport (periplasm), encoded by kefC or mdfA or chaA or kefB.

Genes: yrbG, chaA, clcA, clcB, zupT, corA, pspE, ssuD, kch, kup, sapD, trkG, trkA, trkH, kefC, mdfA, kefB, modA, modB, modC, cysA, cysW, cysU, cysP, sbp, amtB, nhaB, narK, narU, pitB, pitA, dauA

Subsystem: Inorganic Ion Transport and Metabolism